Phospholipid Biosynthesis CL(14:0/16:1(9Z)/16:1(11Z)/26:1(11Z)) (PW758421)

Organism: Escherichia coli
Category: Metabolic

Summary
Phospholipids are membrane components in E. coli. The major phospholipids of E. coli are phosphatidylethanolamine, phosphatidylglycerol and cardiolipin. All phospholipids contain sn-glycerol-3-phosphate esterified with fatty acids at the sn-1 and sn-2 positions. The reaction starts from a glycerone phosphate (dihydroxyacetone phosphate) produced in glycolysis. The glycerone phosphate is transformed to a sn-glycerol 3-phosphate (glycerol 3 phosphate) by NADPH driven glycerol-3-phosphate dehydrogenase. Sn-glycerol 3-phosphate is transformed to a 1-acyl-sn-glycerol 3-phosphate(1-oleyl-2-lyso-phosphatidate , 1-palmitoylglycerol 3-phosphate , 1-stearoyl-sn-glycerol 3-phosphate). This can be achieve by a sn-glycerol-3-phosphate 1-0-acyltransferase that interacts either with a long-chain acyl-CoA or with an acyl-[acp]. The 1-acyl-sn-glycerol 3-phosphate is transformed into a 1,2-diacyl-sn-glycerol 3-phosphate through a 1-acylglycerol-3-phosphate O-acyltransferase. This compound is then converted into a CPD-diacylglycerol through a CTP (phosphatidate cytididyltransferase. CPD-diacylglycerol can be transformed either to a L-1-phosphatidylserine or a L-1-phosphatidylglycerol-phosphate through a phosphatidylserine synthase or a phosphatidylglycerophosphate synthase respectively. The L-1-phosphatidylserine transforms into L-1-phosphatidylethanolamine through a phosphatidylserine decarboxylase, o the other hand L-1-phosphatidylglycerol-phosphate gets transformed into a L-1-phosphatidyl-glycerol through a phosphatidylglycerophosphatase. These 2 products combines produce a cardiolipin and a ethanolamine. The L-1 phosphatidyl-glycerol can also interact with cardiolipin synthase resulting in a glycerol and a cardiolipin.

References
PMID 26443744